A KEGG organism pathway
Organism: Candidatus Carsonella ruddii PV (Prokaryotes > Bacteria > other Gammaproteobacteria > Carsonella)
Derived from the reference map by orthology, which does not show that the pathway is active here.

## Reaction sequence 1 (genes listed for only part of it)
(1) beta-D-Glucose 6-phosphate => D-Glucono-1,5-lactone 6-phosphate. Reaction R02736 or R10907. No gene is listed for this step.
(2) D-Glucono-1,5-lactone 6-phosphate => 6-Phospho-D-gluconate. Reaction R02035. No gene is listed for this step.
(3) 6-Phospho-D-gluconate => D-Ribulose 5-phosphate. 6-Phospho-D-gluconate + NADP+ <=> D-Ribulose 5-phosphate + CO2 + NADPH + H+ (R01528, EC 1.1.1.44). Catalysed by 6-phosphogluconate dehydrogenase: CRP_039. Alternatively: 6-Phospho-D-gluconate + NAD+ <=> D-Ribulose 5-phosphate + CO2 + NADH + H+ (R10221, EC 1.1.1.343). Catalysed by 6-phosphogluconate dehydrogenase: CRP_039.
(4) D-Ribulose 5-phosphate <=> D-Xylulose 5-phosphate (R01529, EC 5.1.3.1). Catalysed by ribulose-phosphate 3-epimerase: CRP_076.
(5) From the product of step 3: D-Ribulose 5-phosphate <=> D-Ribose 5-phosphate. Reaction R01056. No gene is listed for this step.
(6) D-Ribose 5-phosphate + D-Xylulose 5-phosphate <=> Sedoheptulose 7-phosphate + D-Glyceraldehyde 3-phosphate. Sedoheptulose 7-phosphate + D-Glyceraldehyde 3-phosphate <=> D-Ribose 5-phosphate + D-Xylulose 5-phosphate (R01641, EC 2.2.1.1). Catalysed by transketolase: CRP_013.
(7) Sedoheptulose 7-phosphate + D-Glyceraldehyde 3-phosphate <=> D-Erythrose 4-phosphate + D-Fructose 6-phosphate (R08575, EC 2.2.1.2). Catalysed by transaldolase: CRP_113.
(8) D-Erythrose 4-phosphate + D-Xylulose 5-phosphate <=> D-Fructose 6-phosphate + D-Glyceraldehyde 3-phosphate. D-Fructose 6-phosphate + D-Glyceraldehyde 3-phosphate <=> D-Erythrose 4-phosphate + D-Xylulose 5-phosphate (R01067, EC 2.2.1.1). Catalysed by transketolase: CRP_013.
(9) D-Fructose 6-phosphate <=> alpha-D-Glucose 6-phosphate. Reaction R13199. No gene is listed for this step.
(10) alpha-D-Glucose 6-phosphate => beta-D-Glucose 6-phosphate. Reaction R02739. No gene is listed for this step.

## Further reactions
- Succinate <=> Succinyl-CoA. ATP + Succinate + CoA <=> ADP + Orthophosphate + Succinyl-CoA (R00405, EC 6.2.1.5). Catalysed by succinyl-CoA synthetase alpha subunit: CRP_099; succinyl-CoA synthetase beta subunit: CRP_100.
- Glycine => L-Serine. 5,10-Methylenetetrahydrofolate + Glycine + H2O <=> Tetrahydrofolate + L-Serine (R00945, EC 2.1.2.1). Catalysed by glycine hydroxymethyltransferase: CRP_031.
- 5,10-Methylenetetrahydrofolate => 5-Methyltetrahydrofolate. 5-Methyltetrahydrofolate + NAD+ <=> 5,10-Methylenetetrahydrofolate + NADH + H+ (R07168, EC 1.5.1.54). Catalysed by methylenetetrahydrofolate reductase (NADH): CRP_015.
- (S)-Malate => Oxaloacetate. (S)-Malate + Quinone <=> Oxaloacetate + Hydroquinone (R00361, EC 1.1.5.4). Catalysed by malate dehydrogenase (quinone): CRP_107.

Name of this pathway: Carbon metabolism - Candidatus Carsonella ruddii PV
KEGG pathway crp01200
Class: Pathway map

Carbon metabolism is the most basic aspect of life. This map presents an overall view of central carbon metabolism, where the number of carbons is shown for each compound denoted by a circle, excluding a cofactor (CoA, CoM, THF, or THMPT) that is replaced by an asterisk. The map contains carbon utilization pathways of glycolysis (map00010), pentose phosphate pathway (map00030), and citrate cycle (map00020), and six known carbon fixation pathways (map00710 and map00720) as well as some pathways of methane metabolism (map00680). The six carbon fixation pathways are: (1) reductive pentose phosphate cycle (Calvin cycle) in plants and cyanobacteria that perform oxygenic photosynthesis, (2) reductive citrate cycle in photosynthetic green sulfur bacteria and some chemolithoautotrophs, (3) 3-hydroxypropionate bi-cycle in photosynthetic green nonsulfur bacteria, two variants of 4-hydroxybutyrate pathways in Crenarchaeota called (4) hydroxypropionate-hydroxybutyrate cycle and (5) dicarboxylate-hydroxybutyrate cycle, and (6) reductive acetyl-CoA pathway in methanogenic bacteria.
